Glycine, serine and threonine metabolism in Cytobacillus oceanisediminis 2691
Subsystem of KBase model GCF_000294775.2, a genome-scale metabolic model of Cytobacillus oceanisediminis 2691. It holds 29 reactions and 49 genes.
The model file names no subsystems; reactions are grouped by the subsystem or pathway that their identifiers have in BiGG, VMH, KEGG or MetaCyc, so a group may be only a fragment of its pathway.

1. p-cumic alcohol:NAD+ oxidoreductase, EC 1.2.1.8
   H2O + NAD + Betaine aldehyde => NADH + 2 H+ + BET  (cytosol)
   Genes: A361_RS11465

2. ATP:L-aspartate 4-phosphotransferase, EC 2.7.2.4
   ATP + L-Aspartate <=> ADP + 4-Phospho-L-aspartate  (cytosol)
   Genes: A361_RS21950 and A361_RS09995 and A361_RS02195

3. L-Aspartate-4-semialdehyde:NADP+ oxidoreductase (phosphorylating), EC 1.2.1.11
   NADPH + H+ + 4-Phospho-L-aspartate => NADP + Phosphate + L-Aspartate4-semialdehyde  (cytosol)
   Genes: A361_RS09990

4. L-Homoserine:NAD+ oxidoreductase, EC 1.1.1.3
   NAD + L-Homoserine <=> NADH + H+ + L-Aspartate4-semialdehyde  (cytosol)
   Genes: A361_RS23750 and A361_RS06425 and A361_RS15525

5. L-Homoserine:NADP+ oxidoreductase, EC 1.1.1.3
   NADP + L-Homoserine <=> NADPH + H+ + L-Aspartate4-semialdehyde  (cytosol)
   Genes: A361_RS06425 and A361_RS15525 and A361_RS23750

6. ATP:(R)-glycerate 3-phosphotransferase, EC 2.7.1.31
   ATP + Glycerate <=> ADP + H+ + 3-Phosphoglycerate  (cytosol)
   Genes: A361_RS13630 and A361_RS11295 and A361_RS04640 and A361_RS11175

7. 3-Phospho-D-glycerate:NAD+ 2-oxidoreductase, EC 1.1.1.95
   NAD + 3-Phosphoglycerate <=> NADH + H+ + 3-Phosphonooxypyruvate  (cytosol)
   Genes: A361_RS25090 and A361_RS02125 and A361_RS10260 and A361_RS17200 and A361_RS03725 and A361_RS14560

8. 3-Phosphoserine:2-oxoglutarate aminotransferase, EC 2.6.1.52
   2-Oxoglutarate + phosphoserine <=> L-Glutamate + 3-Phosphonooxypyruvate  (cytosol)
   Genes: A361_RS06985

9. Sarcosine:oxygen oxidoreductase (demethylating), EC 1.5.3.1
   H2O + O2 + Sarcosine => H2O2 + Glycine + Formaldehyde  (cytosol)
   Genes: A361_RS24330 and A361_RS14545 and A361_RS24335

10. 5,10-Methylenetetrahydrofolate:glycine hydroxymethyltransferase, EC 2.1.2.1
   H2O + Glycine + 5-10-Methylenetetrahydrofolate <=> L-Serine + Tetrahydrofolate  (cytosol)
   Genes: A361_RS25915

11. L-serine ammonia-lyase, EC 4.2.1.13, 4.3.1.17, 4.3.1.19
   L-Serine => NH3 + Pyruvate  (cytosol)
   Genes: A361_RS11980 and A361_RS11975

12. L-Serine:pyruvate aminotransferase, EC 2.6.1.51
   Pyruvate + L-Serine <=> L-Alanine + Hydroxypyruvate  (cytosol)
   Genes: A361_RS14430

13. D-Glycerate:NADP+ 2-oxidoreductase, EC 1.1.1.79, 1.1.1.81
   NADP + Glycerate <=> NADPH + H+ + Hydroxypyruvate  (cytosol)
   Genes: A361_RS23755

14. D-Glycerate:NAD+ 2-oxidoreductase, EC 1.1.1.26, 1.1.1.29, 1.1.1.81
   NAD + Glycerate <=> NADH + H+ + Hydroxypyruvate  (cytosol)
   Genes: A361_RS23755

15. L-serine hydro-lyase [adding 1-C-(indol-3-yl)glycerol 3-phosphate; L-tryptophan and glyceraldehyde-3-phosphate-forming], EC 4.2.1.20
   L-Serine + Indoleglycerol phosphate => H2O + L-Tryptophan + Glyceraldehyde3-phosphate  (cytosol)
   Genes: A361_RS18155 and A361_RS18160

16. S-aminomethyldihydrolipoylprotein:(6S)-tetrahydrofolate aminomethyltransferase (ammonia-forming), EC 2.1.2.10
   Tetrahydrofolate + S-Aminomethyldihydrolipoylprotein => NH3 + 5-10-Methylenetetrahydrofolate + Dihydrolipolprotein  (cytosol)
   Genes: A361_RS23940 and A361_RS20320

17. dihydrolipoylprotein:NAD+ oxidoreductase, EC 1.8.1.4
   NAD + Dihydrolipolprotein <=> NADH + H+ + Lipoylprotein  (cytosol)
   Genes: A361_RS27850 or A361_RS23940 or (A361_RS20315 and A361_RS23940 and A361_RS20310)

18. glycine:lipoylprotein oxidoreductase (decarboxylating and acceptor-aminomethylating), EC 1.4.4.2
   Glycine + H+ + Lipoylprotein => CO2 + S-Aminomethyldihydrolipoylprotein  (cytosol)
   Genes: A361_RS20310 or A361_RS20315

19. glycine:oxygen oxidoreductase (deaminating), EC 1.4.3.19, 1.4.3.2, 1.4.3.3
   H2O + O2 + Glycine => NH3 + H2O2 + Glyoxalate  (cytosol)
   Genes: A361_RS02665 and A361_RS14690

20. L-threonine acetaldehyde-lyase (glycine-forming), EC 4.1.2.5
   L-Threonine <=> Glycine + Acetaldehyde  (cytosol)
   Genes: A361_RS13165

21. Acetyl-CoA:glycine C-acetyltransferase, EC 2.3.1.29
   Acetyl-CoA + Glycine <=> CoA + L-2-Amino-acetoacetate  (cytosol)
   Genes: A361_RS12200

22. L-Threonine:NAD+ oxidoreductase, EC 1.1.1.103
   NAD + L-Threonine <=> NADH + H+ + L-2-Amino-acetoacetate  (cytosol)
   Genes: A361_RS12205

23. p-Cumic alcohol:NADP+ oxidoreductase, EC 1.2.1.8
   H2O + NADP + Betaine aldehyde => NADPH + 2 H+ + BET  (cytosol)
   Genes: A361_RS11465

24. ATP:L-homoserine O-phosphotransferase, EC 2.7.1.39
   ATP + L-Homoserine <=> ADP + H+ + O-Phospho-L-homoserine  (cytosol)
   Genes: A361_RS08505 and A361_RS23740

25. O-phospho-L-homoserine phosphate-lyase (adding water;L-threonine-forming), EC 4.2.3.1, 4.2.99.2
   H2O + O-Phospho-L-homoserine => Phosphate + L-Threonine  (cytosol)
   Genes: A361_RS27720 and A361_RS23745 and A361_RS08395

26. L-threonine ammonia-lyase (2-oxobutanoate-forming), EC 4.3.1.19
   L-Threonine => NH3 + 2-Oxobutyrate  (cytosol)
   Genes: A361_RS15555 or A361_RS18805

27. O-phospho-L-serine phosphohydrolase, EC 3.1.3.3
   H2O + phosphoserine => Phosphate + L-Serine  (cytosol)
   Genes: A361_RS01485

28. L-cystathionine cysteine-lyase (deaminating; 2-oxobutanoate-forming), EC 4.4.1.1
   H2O + Cystathionine => NH3 + L-Cysteine + 2-Oxobutyrate  (cytosol)
   Genes: A361_RS02835

29. D-serine ammonia-lyase, EC 4.3.1.18
   D-Serine => NH3 + Pyruvate  (cytosol)
   Genes: A361_RS16030